docosahexaenoate biosynthesis III (6-desaturase, mammals) in an organism or community that the file does not name
Subsystem of Generated from BioCyc Pathway/Genome Database (SystemsBioinformatics/pub-data), a genome-scale metabolic model of an organism or community that the file does not name. It holds 4 reactions and 18 genes.
The model file names no subsystems; reactions are grouped by the subsystem or pathway that their identifiers have in BiGG, VMH, KEGG or MetaCyc, so a group may be only a fragment of its pathway.

1. RXN-16135, EC 4.2.1.17
   (2E,6Z,9Z,12Z,15Z,18Z,21Z)-tetracosaheptaenoyl-CoA + H2O -> (3S,6Z,9Z,12Z,15Z,18Z,21Z)-3-hydroxytetracosahexaenoyl-CoA  (CCO-CYTOSOL)
   Genes: (BP3304) or (BP3277) or (BP3198) or (BP2677) or (BP2550) or (BP1808) or (BP1782) or (BP1702) or (BP0669) or (BP0635) or (BP0417) or (BP0309) or (BP0145) or (BP0029)
   Note: BIOCYC: RXN-16135

2. RXN-16136, EC 1.1.1.-
   (3S,6Z,9Z,12Z,15Z,18Z,21Z)-3-hydroxytetracosahexaenoyl-CoA + NAD+ -> (6Z,9Z,12Z,15Z,18Z,21Z)-3-oxotetracosahexaenoyl-CoA + NADH + H+  (CCO-CYTOSOL)
   Genes: BP1917
   Note: BIOCYC: RXN-16136

3. rxn07727, EC 2.3.1.16
   (6Z,9Z,12Z,15Z,18Z,21Z)-3-oxotetracosahexaenoyl-CoA + CoA -> (4Z,7Z,10Z,13Z,16Z,19Z)-docosahexaenoyl-CoA + acetyl-CoA  (CCO-CYTOSOL)
   Genes: BP2759
   Note: BIOCYC: RXN-16137

4. RXN-16129, EC 1.1.1.330
   (9Z,12Z,15Z,18Z,21Z)-3-oxotetracosapentaenoyl-CoA + NADPH + H+ -> (3R,9Z,12Z,15Z,18Z,21Z)-3-hydroxytetracosapentaenoyl-CoA + NADP+  (CCO-CYTOSOL)
   Genes: (BP0772) or (BP1150)
   Note: BIOCYC: RXN-16129